target_model_Cluster34_linaridin_t1pks (kaist-sbml/gem): Nitrogen Metabolism
Organism: an organism or community that the file does not name
5 reactions and 19 genes.

reaction | equation | compartment | EC | gene rule | PMID
ALLTN: allantoinase | H2O + Allantoin -> Allantoate + H+ | cytoplasm | 3.5.2.5 | SAP1_RS10545 or SAP1_RS10310 or SAP1_RS35375 | -
ALLTAH: allantoicase | H2O + Allantoate -> Urea + (-)-Ureidoglycolate | cytoplasm | - | SAP1_RS10540 | -
NODOx: nitric oxide dioxygenase | 2 Nitric oxide + NADH + 2 O2 -> NAD+ + H+ + 2 Nitrate | cytoplasm | 1.14.12.17 | SAP1_RS30755 | -
NO3R2: Nitrate reductase (menaquinol-9) | 2 H+ [cytoplasm] + Nitrate [cytoplasm] + Menaquinol 9 [cytoplasm] -> Menaquinone 9 [cytoplasm] + H2O [cytoplasm] + Nitrite [cytoplasm] + 2 H+ [extracellular] | several | - | (SCO0216 and SCO0217 and SCO0218 and SCO0219) or (SCO4947 and SCO4948 and SCO4949 and SCO4950) or (SCO6532 and SCO6533 and SCO6534 and SCO6535) or SAP1_RS09705 or SAP1_RS12220 | -
NODOy: nitric oxide dioxygenase | 2 Nitric oxide + NADPH + 2 O2 -> H+ + NADP+ + 2 Nitrate | cytoplasm | 1.14.12.17 | SAP1_RS30755 | -